One subsystem of 225992.5 (emmamglass/ProbioticsAndWomensHealth), a genome-scale metabolic model of Comamonas kerstersii: 18 reactions and 11 genes.
The model file names no subsystems; reactions are grouped by the subsystem or pathway that their identifiers have in BiGG, VMH, KEGG or MetaCyc, so a group may be only a fragment of its pathway.
Identifiers like cke:B5M06_00675 are KEGG genes, often of other species, which seem to stand in for this genome's matching genes.

1. (R)-2,3-Dihydroxy-3-methylbutanoate:NADP+ oxidoreductase, EC 1.1.1.86
   NADP + 2,3-Dihydroxy-isovalerate ⇌ NADPH + H+ + 2-Oxo-3-hydroxyisovalerate  (cytosol)
   Genes: cke:B5M06_00675

2. (S)-2-Acetolactate methylmutase, EC 1.1.1.86, 5.4.99.3
   (2S)-2-hydroxy-2-methyl-3-oxobutanoate ⇌ 2-Oxo-3-hydroxyisovalerate  (cytosol)
   Genes: cke:B5M06_00675

3. (R)-2,3-Dihydroxy-3-methylpentanoate:NADP+ oxidoreductase, EC 1.1.1.86
   2,3-Dihydroxy-3-methylvalerate + NADP ⇌ NADPH + H+ + (R)-3-Hydroxy-3-methyl-2-oxopentanoate  (cytosol)
   Genes: cke:B5M06_00675

4. (S)-2-Aceto-2-hydroxybutanoate:NADP+ oxidoreductase (isomerizing), EC 1.1.1.86, 5.4.99.3
   2-Aceto-2-hydroxybutanoate ⇌ (R)-3-Hydroxy-3-methyl-2-oxopentanoate  (cytosol)
   Genes: cke:B5M06_00675

5. Valine--Pyruvate Aminotransferase, EC 2.6.1.66
   L-Valine + Pyruvate ⇌ 3-Methyl-2-oxobutanoate + L-Alanine  (cytosol)
   Genes: nei:BG910_00260 or cke:B5M06_01910 or lhk:LHK_02491

6. 2-Isopropylmalate Synthase, EC 2.3.3.13, 4.1.3.12
   H2O + Acetyl-CoA + 3-Methyl-2-oxobutanoate → CoA + H+ + 2-Isopropylmalate  (cytosol)
   Genes: cke:B5M06_00665

7. Isopropylmalate Isomerase, EC 4.2.1.33
   2-Isopropylmalate ⇌ 2-Isopropylmaleate + H2O  (cytosol)
   Genes: cke:B5M06_01990 or cke:B5M06_02000

8. Isopropylmalate Isomerase, EC 4.2.1.33
   3-Isopropylmalate ⇌ H2O + 2-Isopropylmaleate  (cytosol)
   Genes: cke:B5M06_01990 or cke:B5M06_02000

9. (2R,3S)-3-isopropylmalate:NAD+ oxidoreductase, EC 1.1.1.85
   3-Isopropylmalate + NAD ⇌ 2-isopropyl-3-oxosuccinate + NADH + H+  (cytosol)
   Genes: cke:B5M06_02005

10. (R)-2-Methylmalate Hydro-Lyase, EC 4.2.1.35
   D-Citramalate ⇌ H2O + Citraconate  (cytosol)
   Genes: cke:B5M06_01990 or cke:B5M06_02000

11. 2-methylmaleate hydratase
   Citraconate + H2O ⇌ D-erythro-3-Methylmalate  (cytosol)
   Genes: cke:B5M06_01990 or cke:B5M06_02000

12. (2R,3S)-3-methylmalate:NAD+ oxidoreductase, EC 1.1.1.85
   D-erythro-3-Methylmalate + NAD → 2-Oxobutyrate + NADH + CO2  (cytosol)
   Genes: cke:B5M06_02005

13. Acetolactate Synthase, EC 2.2.1.6
   Pyruvate + H+ + 2-Oxobutyrate ⇌ CO2 + 2-Aceto-2-hydroxybutanoate  (cytosol)
   Genes: cke:B5M06_00680 or cke:B5M06_00685

14. (S)-2-acetolactate pyruvate-lyase (carboxylating), EC 2.2.1.6, 4.1.3.18
   2 Pyruvate + H+ → CO2 + (2S)-2-hydroxy-2-methyl-3-oxobutanoate  (cytosol)
   Genes: cke:B5M06_00680 or cke:B5M06_00685

15. (R)-2,3-Dihydroxy-3-methylbutanoate:NADP+ oxidoreductase (isomerizing), EC 1.1.1.86
   (2S)-2-hydroxy-2-methyl-3-oxobutanoate + NADPH + H+ ⇌ (2R)-2,3-dihydroxy-3-methylbutanoate + NADP  (cytosol)
   Genes: cke:B5M06_00675

16. (R)-2,3-Dihydroxy-3-methylbutanoate hydro-lyase, EC 4.2.1.9
   (2R)-2,3-dihydroxy-3-methylbutanoate → H2O + 3-Methyl-2-oxobutanoate  (cytosol)
   Genes: cke:B5M06_11665

17. Dihydroxy-Acid Dehydratase, EC 4.2.1.9
   2,3-Dihydroxy-3-methylvalerate → H2O + 3MOP  (cytosol)
   Genes: cke:B5M06_11665

18. L-Isoleucine:NAD+ oxidoreductase(deaminating), EC 1.4.1.9
   L-Isoleucine + H2O + NAD ⇌ 3MOP + NADH + NH3 + H+  (cytosol)

Genes: cke:B5M06_00675, nei:BG910_00260, cke:B5M06_01910, lhk:LHK_02491, cke:B5M06_02005, cke:B5M06_01990, cke:B5M06_02000, cke:B5M06_00680, cke:B5M06_00685, cke:B5M06_11665, cke:B5M06_00665

Subsystem: Valine, leucine and isoleucine biosynthesis